One subsystem of mbry_add_from_modelseed_3_2 (xinlia/BuildGEM), a genome-scale metabolic model of Methylocystis bryophila: 9 reactions.
The model file names no subsystems; reactions are grouped by the subsystem or pathway that their identifiers have in BiGG, VMH, KEGG or MetaCyc, so a group may be only a fragment of its pathway.

1. L-phenylalanine carboxy-lyase (phenylethylamine-forming), EC 4.1.1.28, 4.1.1.53
   L-Phenylalanine + H+ => Phenethylamine + CO2  (cytosol)

2. Phenethylamine:oxygen oxidoreductase (deaminating), EC 1.4.3.21, 1.4.3.4, 1.4.3.6
   H2O + O2 + Phenethylamine <=> alpha-Tolualdehyde + NH3 + H2O2  (cytosol)

3. L-Phenylalanine:2-oxoglutarate aminotransferase, EC 2.6.1.1, 2.6.1.5, 2.6.1.57
   2-Oxoglutarate + L-Phenylalanine <=> L-Glutamate + Phenylpyruvate  (cytosol)

4. Phenylpyruvate:oxygen oxidoreductase (hydroxylating,decarboxylating), EC 1.13.11.27
   Phenylpyruvate + O2 => 2-Hydroxyphenylacetate + CO2  (cytosol)

5. L-Phenylalanine,tetrahydrobiopterin:oxygen oxidoreductase (4-hydroxylating), EC 1.14.16.1
   Tetrahydrobiopterin + O2 + L-Phenylalanine => Dihydrobiopterin + H2O + L-Tyrosine  (cytosol)

6. L-Phenylalanine:oxygen 2-oxidoreductase (decarboxylating), EC 1.11.1.21, 1.11.1.7, 1.13.12.9
   O2 + L-Phenylalanine => H2O + CO2 + 2-Phenylacetamide  (cytosol)

7. 2-phenylacetamide amidohydrolase, EC 3.5.1.4
   2-Phenylacetamide + H2O + H+ => PACT + NH3  (cytosol)

8. (3S)-3-hydroxyacyl-CoA hydro-lyase, EC 4.2.1.17
   5-Carboxy-2-pentenoyl-CoA + H2O => (3S)-3-Hydroxyadipyl-CoA  (cytosol)

9. (S)-3-hydroxyacyl-CoA:NAD+ oxidoreductase, EC 1.1.1.157, 1.1.1.35
   NAD + (3S)-3-Hydroxyadipyl-CoA => 3-Oxoadipyl-CoA + NADH + H+  (cytosol)

Subsystem: Phenylalanine metabolism